Nitrogen metabolism in an organism or community that the file does not name
Subsystem of SRR9220662.asm1 (Gibbons-Lab/2021_microbiome_course_data), a genome-scale metabolic model of an organism or community that the file does not name. It holds 26 reactions and 34 genes.
The model file names no subsystems; reactions are grouped by the subsystem or pathway that their identifiers have in BiGG, VMH, KEGG or MetaCyc, so a group may be only a fragment of its pathway.

- Dopamine + H2O + O2 → 3,4-Dihydroxyphenylacetaldehyde + Hydrogen peroxide + Ammonium in the periplasm. 4-(2-Aminoethyl)-1,2-benzenediol:oxygen oxidoreductase(deaminating)(flavin-containing) (EC 1.4.3.21, 1.4.3.4, 1.4.9.2, 1.4.99.4), no gene assigned.
- Allantoin + H2O → Allantoate + H+ in the cytosol. Allantoinase (EC 3.5.2.5), encoded by k141_102_1 or k141_118_112.
- Allantoate + H2O + 2 H+ → CO2 + Ammonium + S-ureidoglycine in the cytosol. Allantoate amidinohydrolase, encoded by k141_102_5.
- H2O + S-ureidoglycine → Ammonium + (-)-Ureidoglycolate in the cytosol. Ureidoglycine aminohydrolase, encoded by k141_102_4.
- H2O + 2 H+ + (-)-Ureidoglycolate → CO2 + Glyoxylate + 2 Ammonium in the cytosol. Ureidoglycolate hydrolase (EC 3.5.1.116, 3.5.3.19), encoded by k141_76_7.
- ATP + CO2 + Ammonium ⇌ ADP + Carbamoyl phosphate + 2 H+ in the cytosol. Carbamate kinase (EC 2.7.2.2), encoded by k141_102_10 or k141_118_111 or k141_64_39.
- Cyanate + 3 H+ + Bicarbonate → 2 CO2 + Ammonium in the cytosol. Cyanate aminohydrolase (EC 4.2.1.104), encoded by k141_64_60.
- CO2 + H2O ⇌ Carbonic acid in the cytosol. Carboxylic acid dissociation, encoded by k141_64_59.
- H+ + NADH + 2 Nitric oxide → H2O + Nitrous oxide + NAD+ in the cytosol. NADH:flavorubredoxin oxidoreductase (EC 1.7.1.14), encoded by k141_118_289 and k141_118_290.
- Nitrate [periplasm] + Ubiquinol-8 [cytosol] → H2O [periplasm] + Nitrite [periplasm] + Ubiquinone-8 [cytosol]. Nitrate reductase (Ubiquinol-8), encoded by (k141_182_46 and k141_182_49 and k141_182_50) or (k141_182_46 and k141_182_47 and k141_182_48 and k141_182_49 and k141_182_50).
- 2 H+ [periplasm] + Nitrite [periplasm] + 3 Ubiquinol-8 [cytosol] → 2 H2O [periplasm] + Ammonium [periplasm] + 3 Ubiquinone-8 [cytosol]. Nitrite Reductase (Ubiquinole-8, periplasm), encoded by (k141_185_126 and k141_185_127 and k141_185_129) or (k141_185_126 and k141_185_127 and k141_185_128 and k141_185_129).
- 2 H+ [periplasm] + 3 Menaquinol 8 [cytosol] + Nitrite [periplasm] → 2 H2O [periplasm] + 3 Menaquinone 8 [cytosol] + Ammonium [periplasm]. Nitrite Reductase (Menaquinole-8, periplasm), encoded by (k141_185_126 and k141_185_127 and k141_185_129) or (k141_185_126 and k141_185_127 and k141_185_128 and k141_185_129).
- Menaquinol 8 [cytosol] + Nitrate [periplasm] → H2O [periplasm] + Menaquinone 8 [cytosol] + Nitrite [periplasm]. Nitrate reductase (Menaquinol-8) (periplasm) (EC 1.7.99.4), encoded by (k141_182_46 and k141_182_49 and k141_182_50) or (k141_182_45 and k141_182_46 and k141_182_49 and k141_182_50).
- NADH + 2 Nitric oxide + 2 O2 → H+ + NAD+ + 2 Nitrate in the cytosol. Nitric oxide dioxygenase (EC 1.14.12.17), encoded by k141_192_26.
- 2 Reduced ferredoxin + 2 H+ + Nitrate → 2 Oxidized ferredoxin + H2O + Nitrite in the cytosol. Ferredoxin-nitrate reductase (EC 1.7.7.2), encoded by k141_32_22.
- 5 H+ + 3 NADPH + Nitrite → 2 H2O + 3 NADP+ + Ammonium in the cytosol. Nitrite Reductase (NADPH) (EC 1.7.1.4), encoded by k141_59_186.
- 4 H+ + 3 NADH + Nitrite → H2O + 3 NAD+ + Ammonium hydroxide in the cytosol. Nitrite reductase (NADH), encoded by k141_59_186.
- 4 H+ + 3 NADPH + Nitrite → H2O + 3 NADP+ + Ammonium hydroxide in the cytosol. Nitrite reductase (NADPH) (EC 1.7.1.4), encoded by k141_59_186.
- H+ + NADH + Nitrate → H2O + NAD+ + Nitrite in the cytosol. Nitrate reductase (NADH) (EC 1.7.1.1, 1.7.1.2), encoded by k141_118_234 or k141_20_24.
- 2 Ferrocytochrome C [cytosol] + 4 H+ [cytosol] + Nitrate [cytosol] → 2 Ferricytochrome c [cytosol] + H2O [cytosol] + 2 H+ [periplasm] + Nitrite [cytosol]. Nitrate reductase (Cytochrome c) periplasmic, encoded by (k141_47_10 and k141_47_9) or (k141_47_10 and k141_47_7 and k141_47_9).
- NADPH + 2 Nitric oxide + 2 O2 → H+ + NADP+ + 2 Nitrate in the cytosol. Nitric oxide dioxygenase (EC 1.14.12.17), encoded by k141_192_26.
- H2O + O2 + Tyramine → 4-Hydroxyphenylacetaldehyde + Hydrogen peroxide + Ammonium in the periplasm. Tyramine:oxygen oxidoreductase(deaminating)(flavin-containing) (periplasm) (EC 1.4.3.21, 1.4.3.22, 1.4.3.4, 1.4.9.2, 1.4.99.4), no gene assigned.
- ATP + Bicarbonate + Urea ⇌ ADP + Allophanate + H+ + Phosphate in the cytosol. Urea carboxylase (EC 6.3.4.6), encoded by k141_95_111.
- Allophanate + H2O + 3 H+ → 2 CO2 + 2 Ammonium in the cytosol. Allophanate hydrolase (EC 3.5.1.54), encoded by k141_95_110 or k141_95_111 or (k141_95_110 and k141_95_111).
- L-Glutamate + H2O + NAD+ ⇌ 2-Oxoglutarate + 2 H+ + NADH + Ammonia in the cytosol. Glutamate dehydrogenase (NAD) (EC 1.4.1.2, 1.4.1.3, 1.4.1.4), encoded by k141_197_150.
- 2-Oxoglutarate + 2 Reduced ferredoxin + L-Glutamine + 2 H+ → 2 Oxidized ferredoxin + 2 L-Glutamate in the cytosol. L-glutamate ferredoxin oxidoreductase (EC 1.4.7.1), encoded by k141_178_195.

Genes: k141_102_5, k141_102_1, k141_118_112, k141_95_110, k141_95_111, k141_102_10, k141_118_111, k141_64_39, k141_64_60, k141_197_150, k141_178_195, k141_64_59, k141_32_22, k141_118_289, k141_118_290, k141_118_234, k141_20_24, k141_182_46, k141_182_49, k141_182_50, k141_182_47, k141_182_48, k141_182_45, k141_47_10, k141_47_9, k141_47_7, k141_192_26, k141_59_186, k141_185_126, k141_185_127, k141_185_129, k141_185_128, k141_102_4, k141_76_7